A KEGG organism pathway
Organism: Sulfitobacter alexandrii (Prokaryotes > Bacteria > Alphaproteobacteria > Sulfitobacter)
Genes are placed on KEGG's reference pathway by orthology. The organism may not use every step.

Reaction sequence 1:
(1) D-Fructose 6-phosphate => D-Glucosamine 6-phosphate. L-Glutamine + D-Fructose 6-phosphate <=> L-Glutamate + D-Glucosamine 6-phosphate (R00768, EC 2.6.1.16). Catalysed by glutamine---fructose-6-phosphate transaminase (isomerizing): BOO69_06500.
(2) D-Glucosamine 6-phosphate => alpha-D-Glucosamine 1-phosphate. alpha-D-Glucosamine 1-phosphate <=> D-Glucosamine 6-phosphate (R02060, EC 5.4.2.10). Catalysed by phosphoglucosamine mutase: BOO69_06010.
(3) alpha-D-Glucosamine 1-phosphate => N-Acetyl-alpha-D-glucosamine 1-phosphate. Acetyl-CoA + alpha-D-Glucosamine 1-phosphate <=> CoA + N-Acetyl-alpha-D-glucosamine 1-phosphate (R05332, EC 2.3.1.157). Catalysed by bifunctional UDP-N-acetylglucosamine pyrophosphorylase / glucosamine-1-phosphate N-acetyltransferase: BOO69_06505.
(4) N-Acetyl-alpha-D-glucosamine 1-phosphate => UDP-N-acetyl-alpha-D-glucosamine. UTP + N-Acetyl-alpha-D-glucosamine 1-phosphate <=> Diphosphate + UDP-N-acetyl-alpha-D-glucosamine (R00416, EC 2.7.7.23). Catalysed by bifunctional UDP-N-acetylglucosamine pyrophosphorylase / glucosamine-1-phosphate N-acetyltransferase: BOO69_06505.
(5) UDP-N-acetyl-alpha-D-glucosamine => UDP-N-acetyl-3-(1-carboxyvinyl)-D-glucosamine. Phosphoenolpyruvate + UDP-N-acetyl-alpha-D-glucosamine <=> UDP-N-acetyl-3-(1-carboxyvinyl)-D-glucosamine + Orthophosphate (R00660, EC 2.5.1.7). Catalysed by UDP-N-acetylglucosamine 1-carboxyvinyltransferase: BOO69_14870.
(6) UDP-N-acetyl-3-(1-carboxyvinyl)-D-glucosamine => UDP-N-acetylmuramate. UDP-N-acetylmuramate + NAD+ <=> UDP-N-acetyl-3-(1-carboxyvinyl)-D-glucosamine + NADH + H+ (R03191, EC 1.3.1.98). Catalysed by UDP-N-acetylmuramate dehydrogenase: BOO69_06225. Alternatively: UDP-N-acetylmuramate + NADP+ <=> UDP-N-acetyl-3-(1-carboxyvinyl)-D-glucosamine + NADPH + H+ (R03192, EC 1.3.1.98). Catalysed by UDP-N-acetylmuramate dehydrogenase: BOO69_06225.

Reaction sequence 2:
(1) D-Glucose 1-phosphate => dTDP-glucose. dTTP + D-Glucose 1-phosphate <=> Diphosphate + dTDP-glucose (R02328, EC 2.7.7.24). Catalysed by glucose-1-phosphate thymidylyltransferase: BOO69_17665.
(2) dTDP-glucose => dTDP-4-oxo-6-deoxy-D-glucose. dTDP-glucose <=> dTDP-4-oxo-6-deoxy-D-glucose + H2O (R06513, EC 4.2.1.46). Catalysed by dTDP-glucose 4,6-dehydratase: BOO69_17675.
(3) dTDP-4-oxo-6-deoxy-D-glucose <=> dTDP-4-dehydro-beta-L-rhamnose (R06514, EC 5.1.3.13). Catalysed by dTDP-4-dehydrorhamnose 3,5-epimerase: BOO69_17680.
(4) dTDP-4-dehydro-beta-L-rhamnose => dTDP-L-rhamnose. dTDP-L-rhamnose + NADP+ <=> dTDP-4-dehydro-beta-L-rhamnose + NADPH + H+ (R02777, EC 1.1.1.133). Catalysed by dTDP-4-dehydrorhamnose reductase: BOO69_17670.

Reaction sequence 3:
(1) GDP-mannose => GDP-4-dehydro-6-deoxy-D-mannose. GDP-mannose <=> GDP-4-dehydro-6-deoxy-D-mannose + H2O (R00888, EC 4.2.1.47). Catalysed by GDPmannose 4,6-dehydratase: BOO69_17645.
(2) GDP-4-dehydro-6-deoxy-D-mannose => GDP-4-dehydro-3,6-dideoxy-alpha-D-mannose. GDP-4-dehydro-6-deoxy-D-mannose + L-Glutamate <=> GDP-4-dehydro-3,6-dideoxy-alpha-D-mannose + 2-Oxoglutarate + Ammonia (R11409, EC 4.2.1.168). Catalysed by GDP-4-dehydro-6-deoxy-alpha-D-mannose 3-dehydratase: BOO69_17655.
(3) GDP-4-dehydro-3,6-dideoxy-alpha-D-mannose => GDP-beta-L-colitose. GDP-beta-L-colitose + NAD+ <=> GDP-4-dehydro-3,6-dideoxy-alpha-D-mannose + NADH + H+ (R10420, EC 1.1.1.356). Catalysed by GDP-L-colitose synthase: BOO69_17650. Alternatively: GDP-beta-L-colitose + NADP+ <=> GDP-4-dehydro-3,6-dideoxy-alpha-D-mannose + NADPH + H+ (R10421, EC 1.1.1.356). Catalysed by GDP-L-colitose synthase: BOO69_17650.

Reaction sequence 4:
(1) D-Fructose 6-phosphate <=> D-Mannose 6-phosphate. D-Mannose 6-phosphate <=> D-Fructose 6-phosphate (R00772, EC 5.3.1.8). Catalysed by mannose-1-phosphate guanylyltransferase / mannose-6-phosphate isomerase: BOO69_17660.
(2) D-Mannose 6-phosphate <=> D-Mannose 1-phosphate (R01818, EC 5.4.2.8). Catalysed by phosphomannomutase / phosphoglucomutase: BOO69_03535.
(3) D-Mannose 1-phosphate => GDP-mannose. GTP + D-Mannose 1-phosphate <=> Diphosphate + GDP-mannose (R00885, EC 2.7.7.13). Catalysed by mannose-1-phosphate guanylyltransferase / mannose-6-phosphate isomerase: BOO69_17660.

Reaction sequence 5:
(1) UDP-glucose => UDP-glucuronate. UDP-glucose + H2O + 2 NAD+ <=> UDP-glucuronate + 2 NADH + 2 H+ (R00286, EC 1.1.1.22). Catalysed by UDPglucose 6-dehydrogenase: BOO69_14670.
(2) UDP-glucuronate <=> UDP-D-galacturonate (R01385, EC 5.1.3.6). Catalysed by UDP-glucuronate 4-epimerase: BOO69_14460.

Reaction sequence 6 (genes listed for only part of it):
(1) D-Ribulose 5-phosphate => D-Arabinose 5-phosphate. D-Arabinose 5-phosphate <=> D-Ribulose 5-phosphate (R01530, EC 5.3.1.13). Catalysed by arabinose-5-phosphate isomerase: BOO69_18485.
(2) D-Arabinose 5-phosphate => 3-Deoxy-D-manno-octulosonate 8-phosphate. 3-Deoxy-D-manno-octulosonate 8-phosphate + Orthophosphate <=> Phosphoenolpyruvate + D-Arabinose 5-phosphate + H2O (R03254, EC 2.5.1.55). Catalysed by 2-dehydro-3-deoxyphosphooctonate aldolase (KDO 8-P synthase): BOO69_03540.
(3) 3-Deoxy-D-manno-octulosonate 8-phosphate => 3-Deoxy-D-manno-octulosonate. Reaction R03350. No gene is listed for this step.
(4) 3-Deoxy-D-manno-octulosonate => CMP-3-deoxy-D-manno-octulosonate. CTP + 3-Deoxy-D-manno-octulosonate <=> Diphosphate + CMP-3-deoxy-D-manno-octulosonate (R03351, EC 2.7.7.38). Catalysed by 3-deoxy-manno-octulosonate cytidylyltransferase (CMP-KDO synthetase): BOO69_18420.

Reaction sequence 7 (genes listed for only part of it):
(1) 1,6-Anhydro-N-acetyl-beta-muramate => N-Acetylmuramic acid 6-phosphate. ATP + 1,6-Anhydro-N-acetyl-beta-muramate + H2O <=> ADP + N-Acetylmuramic acid 6-phosphate (R12755, EC 2.7.1.170). Catalysed by anhydro-N-acetylmuramic acid kinase: BOO69_10145.
(2) N-Acetylmuramic acid 6-phosphate => N-Acetylmuramate. Reaction R11785. No gene is listed for this step.
(3) N-Acetylmuramate => N-Acetylmuramic acid alpha-1-phosphate. N-Acetylmuramate + ATP <=> N-Acetylmuramic acid alpha-1-phosphate + ADP (R11024, EC 2.7.1.221). Catalysed by N-acetylmuramate 1-kinase: BOO69_12440, BOO69_17895.
(4) N-Acetylmuramic acid alpha-1-phosphate => UDP-N-acetylmuramate. N-Acetylmuramic acid alpha-1-phosphate + UTP <=> UDP-N-acetylmuramate + Diphosphate (R11025, EC 2.7.7.99). Catalysed by N-acetyl-alpha-D-muramate 1-phosphate uridylyltransferase: BOO69_17900.

Reaction sequence 8 (genes listed for only part of it):
(1) alpha-D-Glucose => alpha-D-Glucose 6-phosphate. Reaction R01786 or R02189. No gene is listed for this step.
(2) alpha-D-Glucose 6-phosphate => D-Glucose 1-phosphate. D-Glucose 1-phosphate <=> alpha-D-Glucose 6-phosphate (R00959, EC 5.4.2.2). Catalysed by phosphoglucomutase: BOO69_14510; phosphomannomutase / phosphoglucomutase: BOO69_03535.
(3) D-Glucose 1-phosphate => UDP-glucose. UTP + D-Glucose 1-phosphate <=> Diphosphate + UDP-glucose (R00289, EC 2.7.7.9). Catalysed by UTP--glucose-1-phosphate uridylyltransferase: BOO69_02550, BOO69_04670, BOO69_18430.

Reaction sequence 9 (genes listed for only part of it):
(1) UDP-N-acetyl-alpha-D-glucosamine => UDP-N-acetyl-2-amino-2-deoxy-D-glucuronate. UDP-N-acetyl-alpha-D-glucosamine + 2 NAD+ + H2O <=> UDP-N-acetyl-2-amino-2-deoxy-D-glucuronate + 2 NADH + 2 H+ (R00421, EC 1.1.1.136). Catalysed by UDP-N-acetyl-D-glucosamine/UDP-N-acetyl-D-galactosamine dehydrogenase: BOO69_14465.
(2) UDP-N-acetyl-2-amino-2-deoxy-D-glucuronate <=> UDP-N-acetyl-D-galactosaminuronic acid. Reaction R08706. No gene is listed for this step.
(3) From the substrate of step 1: UDP-N-acetyl-alpha-D-glucosamine <=> UDP-N-acetyl-D-galactosamine. Reaction R00418. No gene is listed for this step.
(4) UDP-N-acetyl-D-galactosamine => UDP-N-acetyl-D-galactosaminuronic acid. UDP-N-acetyl-D-galactosamine + 2 NAD+ + H2O <=> UDP-N-acetyl-D-galactosaminuronic acid + 2 NADH + 2 H+ (R06894, EC 1.1.1.-). Catalysed by UDP-N-acetyl-D-glucosamine/UDP-N-acetyl-D-galactosamine dehydrogenase: BOO69_14465.

Further reactions:
* UDP-glucose <=> UDP-alpha-D-galactose (R00291, EC 5.1.3.2). Catalysed by UDP-glucose 4-epimerase: BOO69_18120, BOO69_18435.
* alpha-D-Glucose 6-phosphate <=> D-Fructose 6-phosphate (R13199, EC 5.3.1.9). Catalysed by glucose-6-phosphate isomerase: BOO69_07955.
* N-Acetyl-D-glucosamine => N-Acetyl-alpha-D-glucosamine 1-phosphate. N-Acetyl-D-glucosamine + ATP <=> N-Acetyl-alpha-D-glucosamine 1-phosphate + ADP (R08968, EC 2.7.1.162, 2.7.1.-). Catalysed by N-acetylmuramate 1-kinase: BOO69_12440, BOO69_17895.
* D-Fructose => D-Fructose 6-phosphate. ATP + D-Fructose <=> ADP + D-Fructose 6-phosphate (R00760, EC 2.7.1.4). Catalysed by fructokinase: BOO69_14505.

Name of this pathway: Biosynthesis of nucleotide sugars - Sulfitobacter alexandrii
KEGG pathway suam01250
Class: Pathway map

Modules complete in this genome:
* dTDP-L-Rha biosynthesis, Glc-1P => dTDP-L-Rha (M00793)
* UDP-GlcNAc biosynthesis, prokaryotes, Fru-6P => UDP-GlcNAc (M00909)
* UDP-MurNAc biosynthesis, Fru-6P => UDP-MurNAc (M00995)
* UDP-GlcA/GalA biosynthesis, UDP-Glc => UDP-GlcA => UDP-GalA (M00999)
* GDP-L-Col biosynthesis, GDP-Man => GDP-L-Col (M01017)
* GDP-Man biosynthesis, Fru-6P => GDP-Man (M01000)
